One subsystem of Automatically generated model for Zebrafish-Muscle-het - Zebrafish-Muscle-het (SimonLammmm/ad-pd-retinoid), a genome-scale metabolic model of an organism or community that the file does not name: 12 reactions.
The model file names no subsystems; reactions are grouped by the subsystem or pathway that their identifiers have in BiGG, VMH, KEGG or MetaCyc, so a group may be only a fragment of its pathway.

reaction | equation | compartment | EC | gene rule | PMID
sn-Glycerol-3-phosphate:(acceptor) 2-oxidoreductase [mitochondrial inner membrane] | Flavin adenine dinucleotide oxidized + Glycerol 3-phosphate => Dihydroxyacetone phosphate + Flavin adenine dinucleotide reduced | mitochondrial matrix | 1.1.5.3 | - | -
acyl-CoA:sn-glycerol-3-phosphate 1-O-acyltransferase [endoplasmic reticulum membrane] | Acyl-CoA + Glycerol 3-phosphate => Coenzyme A + 1-Acyl sn glycerol 3-phosphate C1920H3622O700P100 | cytoplasm | 2.3.1.15 | - | -
acyl-CoA:1-acyl-sn-glycerol-3-phosphate 2-O-acyltransferase [endoplasmic reticulum membrane] | Acyl-CoA + 1-Acyl sn glycerol 3-phosphate C1920H3622O700P100 => Coenzyme A + Phosphatidate | cytoplasm | 2.3.1.51 | - | -
1,2-Diacyl-sn-glycerol 3-phosphate phosphohydrolase [plasma membrane] | H2O + Phosphatidate => Phosphate + Diacylglycerol | cytoplasm | 3.1.3.4 | - | -
acyl-CoA:1,2-diacyl-sn-glycerol O-acyltransferase [endoplasmic reticulum membrane] | Acyl-CoA + Diacylglycerol => Coenzyme A + Triacylglycerol | cytoplasm | 2.3.1.20 | - | -
1,2-Diacyl-sn-glycerol 3-phosphate phosphohydrolase [plasma membrane] | H2O + Phosphatidate => Phosphate + Diacylglycerol | cytoplasm | 3.1.3.4 | - | -
acyl-CoA:sn-glycerol-3-phosphate 1-O-acyltransferase [mitochondrial outer membrane] | Acyl-CoA + Glycerol 3-phosphate => Coenzyme A + 1-Acyl sn glycerol 3-phosphate C1920H3622O700P100 | cytoplasm | 2.3.1.15 | - | -
1-acylglycerol acylhydrolase [plasma membrane] | H2O + Monoacylglycerol => Glycerol + Fatty acid | cytoplasm | 3.1.1.23 | - | -
Glycerol:NADP+ oxidoreductase [cytosol] | Nicotinamide adenine dinucleotide phosphate + Glycerol <=> Nicotinamide adenine dinucleotide phosphate - reduced + proton + D-Glyceraldehyde | cytoplasm | 1.1.1.21 | - | -
D-Glyceraldehyde:NAD+ oxidoreductase [cytosol] | H2O + Nicotinamide adenine dinucleotide + D-Glyceraldehyde <=> Nicotinamide adenine dinucleotide - reduced + proton + (R)-Glycerate | cytoplasm | 1.2.1.3 | - | -
Glycerol acylhydrolase [plasma membrane] | Diacylglycerol + R total => Triacylglycerol | extracellular space | 3.1.1.34 | - | -
Triacylglycerol acylhydrolase [extracellular] | H2O + Triacylglycerol => Diacylglycerol + R total | extracellular space | 3.1.1.3 | - | -

Subsystem: Glycerolipid metabolism